Fatty Acid Degradation in Afipia carboxidovorans OM5
Subsystem of KBase model GCF_000218565.1, a genome-scale metabolic model of Afipia carboxidovorans OM5. It holds 4 reactions and 5 genes.
The model file names no subsystems; reactions are grouped by the subsystem or pathway that their identifiers have in BiGG, VMH, KEGG or MetaCyc, so a group may be only a fragment of its pathway.

reaction | equation | compartment | EC | gene rule | PMID
(S)-3-Hydroxybutanoyl-CoA:NAD+ oxidoreductase | NAD + (S)-3-Hydroxybutyryl-CoA ⇌ NADH + H+ + Acetoacetyl-CoA | cytosol | 1.1.1.211, 1.1.1.35 | OCA5_RS13830 | -
Acetyl-CoA:acetyl-CoA C-acetyltransferase | 2 Acetyl-CoA ⇌ CoA + Acetoacetyl-CoA | cytosol | 2.3.1.9 | OCA5_RS03470 or (OCA5_RS14935 and OCA5_RS02030 and OCA5_RS03470) | -
(S)-3-Hydroxybutanoyl-CoA 3-epimerase | (S)-3-Hydroxybutyryl-CoA ⇌ (R)-3-Hydroxybutanoyl-CoA | cytosol | 5.1.2.3 | OCA5_RS13830 | -
(S)-3-Hydroxybutanoyl-CoA hydro-lyase | (S)-3-Hydroxybutyryl-CoA ⇌ H2O + Crotonyl-CoA | cytosol | 4.2.1.-, 4.2.1.17, 4.2.1.55 | OCA5_RS06005 and OCA5_RS13830 | -